SRR9205817.asm1 (Gibbons-Lab/2021_microbiome_course_data): ATP-driven transport
Organism: an organism or community that the file does not name
10 reactions and 6 genes.
The model file names no subsystems; reactions are grouped by the subsystem or pathway that their identifiers have in BiGG, VMH, KEGG or MetaCyc, so a group may be only a fragment of its pathway.

1. L-arginine transport via ABC system (ARGabc), EC 3.6.3.21
   L-Arginine [extracellular space] + ATP [cytosol] + H2O [cytosol] -> ADP [cytosol] + L-Arginine [cytosol] + H+ [cytosol] + Phosphate [cytosol]
   Genes: k141_144_14 or k141_57_102 or k141_73_8 or k141_80_31

2. L-asparagine transport via ABC system (ASNabc)
   L-Asparagine [extracellular space] + ATP [cytosol] + H2O [cytosol] -> ADP [cytosol] + L-Asparagine [cytosol] + H+ [cytosol] + Phosphate [cytosol]
   Genes: k141_57_102 or k141_73_8 or k141_80_31

3. Glycine transport via ABC system (GLYabc)
   ATP [cytosol] + Glycine [extracellular space] + H2O [cytosol] -> ADP [cytosol] + Glycine [cytosol] + H+ [cytosol] + Phosphate [cytosol]
   Genes: k141_57_102 or k141_73_8 or k141_80_31

4. L-lysine transport via ABC system (LYSabc), EC 3.6.3.21
   ATP [cytosol] + H2O [cytosol] + L-Lysine [extracellular space] -> ADP [cytosol] + H+ [cytosol] + L-Lysine [cytosol] + Phosphate [cytosol]
   Genes: k141_57_102 or k141_73_8 or k141_80_31

5. NAabc
   ATP [cytosol] + H2O [cytosol] + Sodium [extracellular space] -> ADP [cytosol] + H+ [cytosol] + Sodium [cytosol] + Phosphate [cytosol]
   Genes: k141_110_28

6. PHEabc
   ATP [cytosol] + H2O [cytosol] + L-Phenylalanine [extracellular space] -> ADP [cytosol] + H+ [cytosol] + L-Phenylalanine [cytosol] + Phosphate [cytosol]
   Genes: k141_57_102 or k141_73_8 or k141_80_31

7. L-serine transport via ABC system (SERabc)
   ATP [cytosol] + H2O [cytosol] + L-Serine [extracellular space] -> ADP [cytosol] + H+ [cytosol] + Phosphate [cytosol] + L-Serine [cytosol]
   Genes: k141_57_102 or k141_73_8 or k141_80_31

8. L-threonine transport via ABC system (THRabc)
   ATP [cytosol] + H2O [cytosol] + L-Threonine [extracellular space] -> ADP [cytosol] + H+ [cytosol] + Phosphate [cytosol] + L-Threonine [cytosol]
   Genes: k141_57_102 or k141_73_8 or k141_80_29 or k141_80_31

9. TRPabc
   ATP [cytosol] + H2O [cytosol] + L-Tryptophan [extracellular space] -> ADP [cytosol] + H+ [cytosol] + Phosphate [cytosol] + L-Tryptophan [cytosol]
   Genes: k141_57_102 or k141_73_8 or k141_80_31

10. TYRabc
   ATP [cytosol] + H2O [cytosol] + L-Tyrosine [extracellular space] -> ADP [cytosol] + H+ [cytosol] + Phosphate [cytosol] + L-Tyrosine [cytosol]
   Genes: k141_57_102 or k141_73_8 or k141_80_31